One subsystem of AGORA 1.03 Cloacibacillus evryensis DSM 19522, a genome-scale metabolic model of Cloacibacillus evryensis DSM 19522: 28 reactions and 37 genes.

- 1-Pyrroline-4-hydroxy-2-carboxylate + Water + proton <=> 2,5-Dioxopentanoate + Ammonium in the cytosol. 1-Pyrroline-4-hydroxy-2-carboxylate aminohydrolase (decyclizing), encoded by g.216301.CDS.1735.
- S-Adenosyl-L-methionine + proton <=> S-Adenosylmethioninamine + carbon dioxide in the cytosol. Adenosylmethionine decarboxylase, encoded by g.216301.CDS.1670.
- Allophanate + Water + 3 proton => 2 carbon dioxide + 2 Ammonium in the cytosol. allophanate hydrolase (EC 3.5.1.54), encoded by g.216301.CDS.1456 and g.216301.CDS.1795.
- 4-Guanidinobutanamide + Water => 4-Guanidinobutanoate + Ammonium in the cytosol. amidase (EC 3.5.1.4), encoded by g.216301.CDS.2347 or g.216301.CDS.2976.
- Water + 2-Phenylacetamide => Ammonium + phenylacetate in the cytosol. amidase (EC 3.5.1.11, 3.5.1.4), encoded by g.216301.CDS.2976 or g.216301.CDS.2347.
- Acetamide + Water => acetate + Ammonium in the cytosol. amidase (EC 3.5.1.4), encoded by g.216301.CDS.2976 or g.216301.CDS.2347.
- Acrylamide + Water => acrylate + Ammonium in the cytosol. amidase (EC 3.5.1.4), encoded by g.216301.CDS.2347 or g.216301.CDS.2976.
- L-argininium(1+) + Water => L-citrulline + Ammonium in the cytosol. Arginine deiminase, encoded by g.216301.CDS.1279 or g.216301.CDS.1279.
- L-argininium(1+) + proton => agmatinium(2+) + carbon dioxide in the cytosol. arginine decarboxylase (EC 4.1.1.19), encoded by g.216301.CDS.1543.
- agmatinium(2+) + Water => Putrescine + Urea in the cytosol. agmatinase (EC 3.5.3.11), encoded by g.216301.CDS.1756.
- ATP + carbon dioxide + Ammonium <=> ADP + Carbamoyl phosphate + 2 proton in the cytosol. Carbamate kinase (EC 2.7.2.2), encoded by g.216301.CDS.425.
- N(2)-acetyl-L-ornithine + Carbamoyl phosphate => N-Acetyl-L-citrulline + hydrogenphosphate in the cytosol. N-acetylornithine carbamoyltransferase, encoded by g.216301.CDS.2327.
- Carbamoyl phosphate + N2-Succinyl-L-ornithine => hydrogenphosphate + N-succinyl-L-citrulline in the cytosol. N-succinyl-L-ornithine transcarbamylase, no gene assigned.
- Water + N-succinyl-L-citrulline => L-citrulline + proton + Succinate in the cytosol. N-succinyl-L-citrulline desuccinylase (spontaneous), no gene assigned.
- Ornithine + Succinate => Water + N2-Succinyl-L-ornithine in the cytosol. putative succinylornthine synthesis (hypothetical reaction), no gene assigned.
- 2-Oxoglutarate + erythro-4-hydroxy-L-glutamate(1-) => 4-hydroxy-2-oxoglutarate(2-) + L-glutamate(1-) in the cytosol. L-Erythro-4-Hydroxyglutamate:2-Oxoglutarate Aminotransferase (EC 2.6.1.23), encoded by g.216301.CDS.208 or g.216301.CDS.705 or g.216301.CDS.946 or g.216301.CDS.1441 or g.216301.CDS.3133 or g.216301.CDS.2256 or g.216301.CDS.3252 or g.216301.CDS.569.
- 4-hydroxy-2-oxoglutarate(2-) <=> glyoxylate + pyruvate in the cytosol. 2-dehydro-3-deoxy-phosphogluconate aldolase (EC 4.1.3.16, 4.1.3.42), encoded by ((g.216301.CDS.222 or g.216301.CDS.3052) and (g.216301.CDS.222 or g.216301.CDS.3052)) or (g.216301.CDS.3052 or g.216301.CDS.222).
- gamma-glutamyl-gamma-butyraldehyde + Water + Nicotinamide adenine dinucleotide phosphate <=> gamma-glutamyl-gamma aminobutyric acid + 2 proton + Nicotinamide adenine dinucleotide phosphate - reduced in the cytosol. gamma-glutamyl-gamma aminobutyric acid dehydrogenase (EC 1.2.1.-), encoded by g.216301.CDS.1497.
- gamma-glutamyl-gamma-butyraldehyde + Water + Nicotinamide adenine dinucleotide <=> gamma-glutamyl-gamma aminobutyric acid + 2 proton + Nicotinamide adenine dinucleotide - reduced in the cytosol. Gamma-glutamyl-gamma aminobutyric acid dehydrogenase, NAD, encoded by g.216301.CDS.1497.
- Glutathionylspermidine + Water => Reduced glutathione + Spermidine in the cytosol. Glutathionylspermidine amidase (EC 3.5.1.-, 3.5.1.78), encoded by g.216301.CDS.2634.
- 5-Methylthio-5-deoxy-D-ribose 1-phosphate <=> 5-Methylthio-5-deoxy-D-ribulose 1-phosphate in the cytosol. 5-Methylthioribose-1-Phosphate Isomerase (EC 5.3.1.23), encoded by g.216301.CDS.1281.
- Ornithine => Ammonium + L-proline in the cytosol. ornithine cyclodeaminase (EC 4.3.1.12), encoded by g.216301.CDS.2778 or g.216301.CDS.368 or g.216301.CDS.3228 or g.216301.CDS.2710 or g.216301.CDS.2148 or g.216301.CDS.1699.
- Nicotinamide adenine dinucleotide phosphate + L-proline <=> 1-Pyrroline-5-carboxylate + 2 proton + Nicotinamide adenine dinucleotide phosphate - reduced in the cytosol. L-ProlineNADP+ 5-oxidoreductase, encoded by g.216301.CDS.613 or g.216301.CDS.486.
- Nicotinamide adenine dinucleotide + L-proline => 1-Pyrroline-5-carboxylate + 2 proton + Nicotinamide adenine dinucleotide - reduced in the cytosol. L-ProlineNAD+ 5-Oxidoreductase (EC 1.5.1.2, 1.5.99.8), encoded by g.216301.CDS.613 or g.216301.CDS.486.
- L-proline <=> D-proline in the cytosol. proline racemase, encoded by g.216301.CDS.3212 or g.216301.CDS.2945 or g.216301.CDS.2548.
- 2-Oxoglutarate + Ornithine => L-Glutamate 5-semialdehyde + L-glutamate(1-) in the cytosol. ornithine transaminase (EC 2.6.1.13), encoded by g.216301.CDS.559.
- trans-4-hydroxy-L-proline + Flavin adenine dinucleotide oxidized <=> L-1-Pyrroline-3-hydroxy-5-carboxylate + Flavin adenine dinucleotide reduced + proton in the cytosol. Proline dehydrogenase (trans-4-Hydroxy-L-proline), encoded by g.216301.CDS.2330.
- 2 Water + 2 proton + N2-Succinyl-L-arginine => carbon dioxide + 2 Ammonium + N2-Succinyl-L-ornithine in the cytosol. Succinylarginine dihydrolase (EC 3.5.3.23), encoded by g.216301.CDS.1279.

Genes: g.216301.CDS.1735, g.216301.CDS.2327, g.216301.CDS.1670, g.216301.CDS.1756, g.216301.CDS.1456, g.216301.CDS.1795, g.216301.CDS.2347, g.216301.CDS.2976, g.216301.CDS.1279, g.216301.CDS.1543, g.216301.CDS.425, g.216301.CDS.222, g.216301.CDS.3052, g.216301.CDS.208, g.216301.CDS.705, g.216301.CDS.946, g.216301.CDS.1441, g.216301.CDS.3133, g.216301.CDS.2256, g.216301.CDS.3252, g.216301.CDS.569, g.216301.CDS.1497, g.216301.CDS.2634, g.216301.CDS.1281, g.216301.CDS.2778, g.216301.CDS.368, g.216301.CDS.3228, g.216301.CDS.2710, g.216301.CDS.2148, g.216301.CDS.1699, g.216301.CDS.559, g.216301.CDS.613, g.216301.CDS.486, g.216301.CDS.2330, g.216301.CDS.3212, g.216301.CDS.2945, g.216301.CDS.2548

Subsystem: Arginine and proline metabolism